One subsystem of blankName (saracardoso/Metabolic_Models), a genome-scale metabolic model of Homo sapiens: 4034 reactions and 586 genes (part 2 of 20).

reaction | equation | compartment | EC | gene rule | PMID
Transport of Deoxycholate, Antiport with Bicarbonate | 3alpha,12alpha-dihydroxy-5beta-cholanate [cytosol] + HCO3- [extracellular] <-> HCO3- [cytosol] + 3alpha,12alpha-dihydroxy-5beta-cholanate [extracellular] | several | - | - | 9334206
MAR01901 | glutathionyl-leukotriene C4 [cytosol] + HCO3- [cytosol] + serotonin [extracellular] -> glutathionyl-leukotriene C4 [extracellular] + HCO3- [extracellular] + serotonin [cytosol] | several | - | SLC7A9 or SLCO1A2 or SLCO1B3 | 14579113 Closed in the default model.
Transport of Taurodeoxycholate, Antiport with Bicarbonate | HCO3- [extracellular] + taurodeoxycholate [cytosol] <-> HCO3- [cytosol] + taurodeoxycholate [extracellular] | several | - | - | 9334206
MAR01902 | HCO3- [cytosol] + serotonin [extracellular] + S-glutathionyl-2-4-dinitrobenzene [cytosol] -> HCO3- [extracellular] + serotonin [cytosol] + S-glutathionyl-2-4-dinitrobenzene [extracellular] | several | - | SLC7A9 or SLCO1A2 or SLCO1B3 | 14579113 Closed in the default model.
Transport of 5Beta-Cholestane-3Alpha, 7Alpha, 12Alpha, 24S, 25-Pentol, Atiport with Bicarbonate | HCO3- [extracellular] + 5beta-cholestane-3alpha,7alpha,12alpha,24s,25-pentol [cytosol] -> HCO3- [cytosol] + 5beta-cholestane-3alpha,7alpha,12alpha,24s,25-pentol [extracellular] | several | - | - | 9334206 Closed in the default model.
MAR01903 | HCO3- [cytosol] + serotonin [extracellular] + S-glutathionyl-ethacrynic acid [cytosol] -> HCO3- [extracellular] + serotonin [cytosol] + S-glutathionyl-ethacrynic acid [extracellular] | several | - | SLC7A9 or SLCO1A2 or SLCO1B3 | 14579113 Closed in the default model.
Malonate Transport, Antiport with Bicarbonate | HCO3- [extracellular] + malonate [cytosol] -> HCO3- [cytosol] + malonate [extracellular] | several | - | - | 3627105 Closed in the default model.
MAR01904 | acetylcholine [extracellular] + glutathionyl-leukotriene C4 [cytosol] + HCO3- [cytosol] -> acetylcholine [cytosol] + glutathionyl-leukotriene C4 [extracellular] + HCO3- [extracellular] | several | - | SLC7A9 or SLCO1A2 or SLCO1B3 | 14579113 Closed in the default model.
MAR06245 | acetylcholine [cytosol] -> acetylcholine [extracellular] | several | - | SLC22A2 or SLC22A3 or SLC22A1 | 12883891 Closed in the default model.
MAR01905 | acetylcholine [extracellular] + HCO3- [cytosol] + S-glutathionyl-2-4-dinitrobenzene [cytosol] -> acetylcholine [cytosol] + HCO3- [extracellular] + S-glutathionyl-2-4-dinitrobenzene [extracellular] | several | - | SLC7A9 or SLCO1A2 or SLCO1B3 | 14579113 Closed in the default model.
MAR07681 | 3 acetylcholine [cytosol] + 2 ATP [cytosol] + 2 H2O [cytosol] -> 3 acetylcholine [extracellular] + 2 ADP [cytosol] + 2 H+ [cytosol] + 2 Pi [cytosol] | several | - | SLC18A3 | - Closed in the default model.
MAR01906 | acetylcholine [extracellular] + HCO3- [cytosol] + S-glutathionyl-ethacrynic acid [cytosol] -> acetylcholine [cytosol] + HCO3- [extracellular] + S-glutathionyl-ethacrynic acid [extracellular] | several | - | SLC7A9 or SLCO1A2 or SLCO1B3 | 14579113 Closed in the default model.
MAR08363 | acetylcholine [cytosol] -> acetylcholine [nucleus] | several | - | - | - Closed in the default model.
Acetylcholine Secretion via Secretory Vesicle (ATP Driven) | acetylcholine [cytosol] + ATP [cytosol] + H2O [cytosol] -> acetylcholine [extracellular] + ADP [cytosol] + H+ [cytosol] + Pi [cytosol] | several | - | SLC18A3 | 12827358, 15383652 Closed in the default model.
MAR06216 | acetylcholine [extracellular] + GSH [cytosol] + HCO3- [cytosol] -> acetylcholine [cytosol] + GSH [extracellular] + HCO3- [extracellular] | several | - | SLCO1A2 and SLCO1B3 | 14579113 Closed in the default model.
Ursodeoxycholic acid 3-sulfate transport via bicarbonate countertransport | HCO3- [cytosol] + Ursodeoxycholic acid 3-sulfate [extracellular] <-> HCO3- [extracellular] + Ursodeoxycholic acid 3-sulfate [cytosol] | several | - | SLCO1B3 or SLCO1B1 | 19131563
Ursodeoxycholic acid 3-sulfate ABC bile acid transporter | ATP [cytosol] + H2O [cytosol] + Ursodeoxycholic acid 3-sulfate [cytosol] -> ADP [cytosol] + H+ [cytosol] + Pi [cytosol] + Ursodeoxycholic acid 3-sulfate [extracellular] | several | - | ABCC2 or ABCC3 or ABCG2 or ABCC4 | 19131563, 25210150 Closed in the default model.
MAR01907 | dopamine [extracellular] + glutathionyl-leukotriene C4 [cytosol] + HCO3- [cytosol] -> dopamine [cytosol] + glutathionyl-leukotriene C4 [extracellular] + HCO3- [extracellular] | several | - | SLC7A9 or SLCO1A2 or SLCO1B3 | 14579113 Closed in the default model.
MAR06732 | dopamine [cytosol] <-> dopamine [extracellular] | several | - | SLC22A2 or SLC22A3 or SLC29A4 or SLC22A1 | 12883891
MAR01908 | dopamine [extracellular] + HCO3- [cytosol] + S-glutathionyl-2-4-dinitrobenzene [cytosol] -> dopamine [cytosol] + HCO3- [extracellular] + S-glutathionyl-2-4-dinitrobenzene [extracellular] | several | - | SLC7A9 or SLCO1A2 or SLCO1B3 | 14579113 Closed in the default model.
MAR07636 | 2 ATP [cytosol] + 3 dopamine [cytosol] + 2 H2O [cytosol] -> 2 ADP [cytosol] + 3 dopamine [extracellular] + 2 H+ [cytosol] + 2 Pi [cytosol] | several | - | SLC18A1 or SLC18A2 | - Closed in the default model.
MAR01909 | dopamine [extracellular] + HCO3- [cytosol] + S-glutathionyl-ethacrynic acid [cytosol] -> dopamine [cytosol] + HCO3- [extracellular] + S-glutathionyl-ethacrynic acid [extracellular] | several | - | SLC7A9 or SLCO1A2 or SLCO1B3 | 14579113 Closed in the default model.
Secretion of Dopamine via Secretory Vesicle (ATP Driven) | ATP [cytosol] + dopamine [cytosol] + H2O [cytosol] -> ADP [cytosol] + dopamine [extracellular] + H+ [cytosol] + Pi [cytosol] | several | 2.1.1.6 | SLC18A1 or SLC18A2 | 12827358, 15383652 Closed in the default model.
MAR06217 | dopamine [extracellular] + GSH [cytosol] + HCO3- [cytosol] -> dopamine [cytosol] + GSH [extracellular] + HCO3- [extracellular] | several | - | SLCO1A2 and SLCO1B3 | 14579113 Closed in the default model.
MAR06733 | dopamine [extracellular] + 2 Na+ [extracellular] -> dopamine [cytosol] + 2 Na+ [cytosol] | several | - | SLC6A2 or SLC6A3 | - Closed in the default model.
MAR09614 | dopamine [extracellular] + Na+ [extracellular] -> dopamine [cytosol] + Na+ [cytosol] | several | - | SLC6A3 | - Closed in the default model.
Dopa Transport by Ent4 | dopamine [extracellular] + H+ [extracellular] -> dopamine [cytosol] + H+ [cytosol] | several | - | SLC29A4 | - Closed in the default model.
MAR04433 | glutathionyl-leukotriene C4 [cytosol] + HCO3- [cytosol] + histamine [extracellular] -> glutathionyl-leukotriene C4 [extracellular] + HCO3- [extracellular] + histamine [cytosol] | several | - | SLCO1A2 and SLCO1B3 | 14579113 Closed in the default model.
MAR04999 | histamine [cytosol] <-> histamine [extracellular] | several | - | SLC22A2 or SLC22A3 or SLC22A1 | 12883891
MAR04434 | HCO3- [cytosol] + histamine [extracellular] + S-glutathionyl-2-4-dinitrobenzene [cytosol] -> HCO3- [extracellular] + histamine [cytosol] + S-glutathionyl-2-4-dinitrobenzene [extracellular] | several | - | SLCO1A2 and SLCO1B3 | 14579113 Closed in the default model.
MAR07633 | 2 ATP [cytosol] + 2 H2O [cytosol] + 3 histamine [cytosol] -> 2 ADP [cytosol] + 2 H+ [cytosol] + 3 histamine [extracellular] + 2 Pi [cytosol] | several | - | SLC18A1 or SLC18A2 | - Closed in the default model.
MAR04435 | HCO3- [cytosol] + histamine [extracellular] + S-glutathionyl-ethacrynic acid [cytosol] -> HCO3- [extracellular] + histamine [cytosol] + S-glutathionyl-ethacrynic acid [extracellular] | several | - | SLCO1A2 and SLCO1B3 | 14579113 Closed in the default model.
Histamine Secretion via Secretory Vesicle (ATP Driven) | ATP [cytosol] + H2O [cytosol] + histamine [cytosol] -> ADP [cytosol] + H+ [cytosol] + histamine [extracellular] + Pi [cytosol] | several | 2.7.1.1 | SLC18A1 or SLC18A2 | 12827358, 15383652 Closed in the default model.
MAR04436 | GSH [cytosol] + HCO3- [cytosol] + histamine [extracellular] -> GSH [extracellular] + HCO3- [extracellular] + histamine [cytosol] | several | - | SLCO1A2 and SLCO1B3 | 14579113 Closed in the default model.
S-Adenosyl-L-Methionine:Histamine N-Tele-Methyltransferase, Extracellular | histamine + SAM -> H+ + SAH + N-methylhistamine | extracellular | - | HNMT | 12358773
Facilitated Diffusion Through Uniport Oct1 into Extracellular Space | N-methylhistamine [cytosol] <-> N-methylhistamine [extracellular] | several | 3.6.3.44 | SLC22A3 | 12883891, 16648665
MAR05432 | HCO3- [cytosol] + Na+ [cytosol] -> HCO3- [extracellular] + Na+ [extracellular] | several | - | SLC4A7 | -
MAR05448 | HCO3- [cytosol] + 2 Na+ [cytosol] -> HCO3- [extracellular] + 2 Na+ [extracellular] | several | - | SLC4A4 or SLC4A5 | 14722772 Closed in the default model.
MAR06060 | GSH [cytosol] + HCO3- [cytosol] + lithocholate [extracellular] -> GSH [extracellular] + HCO3- [extracellular] + lithocholate [cytosol] | several | - | SLCO1A2 and SLCO1B3 | 11076394, 11076396, 14579113 Closed in the default model.
Transport of Lithocholate, Active Transport | ATP [cytosol] + H2O [cytosol] + lithocholate [cytosol] -> ADP [cytosol] + H+ [cytosol] + lithocholate [extracellular] + Pi [cytosol] | several | 6.3.2.11 | ABCB11 or ABCC3 or ABCC11 | 19498215 Closed in the default model.
MAR06068 | glutathionyl-leukotriene C4 [cytosol] + HCO3- [cytosol] + lithocholate [extracellular] -> glutathionyl-leukotriene C4 [extracellular] + HCO3- [extracellular] + lithocholate [cytosol] | several | - | SLCO1A2 and SLCO1B3 | 11076394, 11076396, 14579113 Closed in the default model.
Transport of Lithocholate, Sodium Symport | lithocholate [cytosol] + Na+ [cytosol] <-> lithocholate [extracellular] + Na+ [extracellular] | several | - | SLC10A1 | 19498215
MAR06069 | HCO3- [cytosol] + lithocholate [extracellular] + S-glutathionyl-2-4-dinitrobenzene [cytosol] -> HCO3- [extracellular] + lithocholate [cytosol] + S-glutathionyl-2-4-dinitrobenzene [extracellular] | several | - | SLCO1A2 and SLCO1B3 | 11076394, 11076396, 14579113 Closed in the default model.
MAR06070 | HCO3- [cytosol] + lithocholate [extracellular] + S-glutathionyl-ethacrynic acid [cytosol] -> HCO3- [extracellular] + lithocholate [cytosol] + S-glutathionyl-ethacrynic acid [extracellular] | several | - | SLCO1A2 and SLCO1B3 | 11076394, 11076396, 14579113 Closed in the default model.
MAR06062 | glycolithocholate [extracellular] + GSH [cytosol] + HCO3- [cytosol] -> glycolithocholate [cytosol] + GSH [extracellular] + HCO3- [extracellular] | several | - | SLCO1A2 and SLCO1B3 | 11076394, 11076396, 14579113 Closed in the default model.
MAR06063 | GSH [cytosol] + HCO3- [cytosol] + ursodeoxycholate [extracellular] -> GSH [extracellular] + HCO3- [extracellular] + ursodeoxycholate [cytosol] | several | - | SLCO1A2 and SLCO1B3 | 11076394, 11076396, 14579113 Closed in the default model.
Transport of Bile Acid, Ursodeoxycholate, Active Transport | ATP [cytosol] + H2O [cytosol] + ursodeoxycholate [cytosol] -> ADP [cytosol] + H+ [cytosol] + Pi [cytosol] + ursodeoxycholate [extracellular] | several | - | ABCC2 or ABCB11 or ABCC3 or ABCC4 | 19498215 Closed in the default model.
MAR06078 | HCO3- [cytosol] + S-glutathionyl-2-4-dinitrobenzene [cytosol] + ursodeoxycholate [extracellular] -> HCO3- [extracellular] + S-glutathionyl-2-4-dinitrobenzene [extracellular] + ursodeoxycholate [cytosol] | several | - | SLCO1A2 and SLCO1B3 | 11076394, 11076396, 14579113 Closed in the default model.
MAR06079 | HCO3- [cytosol] + S-glutathionyl-ethacrynic acid [cytosol] + ursodeoxycholate [extracellular] -> HCO3- [extracellular] + S-glutathionyl-ethacrynic acid [extracellular] + ursodeoxycholate [cytosol] | several | - | SLCO1A2 and SLCO1B3 | 11076394, 11076396, 14579113 Closed in the default model.
Ursodeoxycholic acid transport via bicarbonate countertransport | HCO3- [cytosol] + ursodeoxycholate [extracellular] -> HCO3- [extracellular] + ursodeoxycholate [cytosol] | several | - | SLCO1B3 or SLCO1B1 or SLC51A or SLC51B | 25210150, 26579438 Closed in the default model.
Ursodeoxycholic acid transport via sodium cotransport | 2 Na+ [extracellular] + ursodeoxycholate [extracellular] -> 2 Na+ [cytosol] + ursodeoxycholate [cytosol] | several | - | SLC10A1 or SLC10A2 | 25210150, 26579438 Closed in the default model.
MAR06064 | GSH [cytosol] + HCO3- [cytosol] + tauroursodeoxycholate [extracellular] -> GSH [extracellular] + HCO3- [extracellular] + tauroursodeoxycholate [cytosol] | several | - | SLCO1A2 and SLCO1B3 | 11076394, 11076396, 14579113 Closed in the default model.
MAR06067 | GSH [cytosol] + HCO3- [cytosol] + sulfotaurolithocholate [extracellular] -> GSH [extracellular] + HCO3- [extracellular] + sulfotaurolithocholate [cytosol] | several | - | SLCO1A2 and SLCO1B3 | 11076394, 11076396, 14579113 Closed in the default model.
MAR06392 | ATP [cytosol] + H2O [cytosol] + sulfotaurolithocholate [cytosol] -> ADP [cytosol] + H+ [cytosol] + Pi [cytosol] + sulfotaurolithocholate [extracellular] | several | - | ABCC1 | 17404808
MAR06089 | glutathionyl-leukotriene C4 [cytosol] + HCO3- [cytosol] + sulfotaurolithocholate [extracellular] -> glutathionyl-leukotriene C4 [extracellular] + HCO3- [extracellular] + sulfotaurolithocholate [cytosol] | several | - | SLCO1A2 and SLCO1B3 | 11076394, 11076396, 14579113 Closed in the default model.
MAR06090 | HCO3- [cytosol] + S-glutathionyl-2-4-dinitrobenzene [cytosol] + sulfotaurolithocholate [extracellular] -> HCO3- [extracellular] + S-glutathionyl-2-4-dinitrobenzene [extracellular] + sulfotaurolithocholate [cytosol] | several | - | SLCO1A2 and SLCO1B3 | 11076394, 11076396, 14579113 Closed in the default model.
MAR06091 | HCO3- [cytosol] + S-glutathionyl-ethacrynic acid [cytosol] + sulfotaurolithocholate [extracellular] -> HCO3- [extracellular] + S-glutathionyl-ethacrynic acid [extracellular] + sulfotaurolithocholate [cytosol] | several | - | SLCO1A2 and SLCO1B3 | 11076394, 11076396, 14579113 Closed in the default model.
MAR09621 | Na+ [extracellular] + sulfotaurolithocholate [extracellular] -> Na+ [cytosol] + sulfotaurolithocholate [cytosol] | several | - | SLC10A6 | -
MAR06071 | glutathionyl-leukotriene C4 [cytosol] + HCO3- [cytosol] + taurolithocholate [extracellular] -> glutathionyl-leukotriene C4 [extracellular] + HCO3- [extracellular] + taurolithocholate [cytosol] | several | - | SLCO1A2 and SLCO1B3 | 11076394, 11076396, 14579113 Closed in the default model.
Transprot of Taurolithocholate, Peroxisomal | taurolithocholate [cytosol] -> taurolithocholate [peroxisome] | several | - | - | - Closed in the default model.
MAR06072 | HCO3- [cytosol] + S-glutathionyl-2-4-dinitrobenzene [cytosol] + taurolithocholate [extracellular] -> HCO3- [extracellular] + S-glutathionyl-2-4-dinitrobenzene [extracellular] + taurolithocholate [cytosol] | several | - | SLCO1A2 and SLCO1B3 | 11076394, 11076396, 14579113 Closed in the default model.
MAR06073 | HCO3- [cytosol] + S-glutathionyl-ethacrynic acid [cytosol] + taurolithocholate [extracellular] -> HCO3- [extracellular] + S-glutathionyl-ethacrynic acid [extracellular] + taurolithocholate [cytosol] | several | - | SLCO1A2 and SLCO1B3 | 11076394, 11076396, 14579113 Closed in the default model.
MAR06075 | glycolithocholate [extracellular] + HCO3- [cytosol] + S-glutathionyl-2-4-dinitrobenzene [cytosol] -> glycolithocholate [cytosol] + HCO3- [extracellular] + S-glutathionyl-2-4-dinitrobenzene [extracellular] | several | - | SLCO1A2 and SLCO1B3 | 11076394, 11076396, 14579113 Closed in the default model.
MAR06076 | glycolithocholate [extracellular] + HCO3- [cytosol] + S-glutathionyl-ethacrynic acid [cytosol] -> glycolithocholate [cytosol] + HCO3- [extracellular] + S-glutathionyl-ethacrynic acid [extracellular] | several | - | SLCO1A2 and SLCO1B3 | 11076394, 11076396, 14579113 Closed in the default model.
MAR06080 | glutathionyl-leukotriene C4 [cytosol] + HCO3- [cytosol] + tauroursodeoxycholate [extracellular] -> glutathionyl-leukotriene C4 [extracellular] + HCO3- [extracellular] + tauroursodeoxycholate [cytosol] | several | - | SLCO1A2 and SLCO1B3 | 11076394, 11076396, 14579113 Closed in the default model.
MAR06081 | HCO3- [cytosol] + S-glutathionyl-2-4-dinitrobenzene [cytosol] + tauroursodeoxycholate [extracellular] -> HCO3- [extracellular] + S-glutathionyl-2-4-dinitrobenzene [extracellular] + tauroursodeoxycholate [cytosol] | several | - | SLCO1A2 and SLCO1B3 | 11076394, 11076396, 14579113 Closed in the default model.
MAR06083 | glutathionyl-leukotriene C4 [cytosol] + glycoursodeoxycholate [extracellular] + HCO3- [cytosol] -> glutathionyl-leukotriene C4 [extracellular] + glycoursodeoxycholate [cytosol] + HCO3- [extracellular] | several | - | SLCO1A2 and SLCO1B3 | 11076394, 11076396, 14579113 Closed in the default model.
MAR06084 | glycoursodeoxycholate [extracellular] + HCO3- [cytosol] + S-glutathionyl-2-4-dinitrobenzene [cytosol] -> glycoursodeoxycholate [cytosol] + HCO3- [extracellular] + S-glutathionyl-2-4-dinitrobenzene [extracellular] | several | - | SLCO1A2 and SLCO1B3 | 11076394, 11076396, 14579113 Closed in the default model.
MAR06085 | glycoursodeoxycholate [extracellular] + HCO3- [cytosol] + S-glutathionyl-ethacrynic acid [cytosol] -> glycoursodeoxycholate [cytosol] + HCO3- [extracellular] + S-glutathionyl-ethacrynic acid [extracellular] | several | - | SLCO1A2 and SLCO1B3 | 11076394, 11076396, 14579113 Closed in the default model.
MAR06086 | glutathionyl-leukotriene C4 [cytosol] + HCO3- [cytosol] + sulfoglycolithocholate [extracellular] -> glutathionyl-leukotriene C4 [extracellular] + HCO3- [extracellular] + sulfoglycolithocholate [cytosol] | several | - | SLCO1A2 and SLCO1B3 | 11076394, 11076396, 14579113 Closed in the default model.
MAR06087 | HCO3- [cytosol] + S-glutathionyl-2-4-dinitrobenzene [cytosol] + sulfoglycolithocholate [extracellular] -> HCO3- [extracellular] + S-glutathionyl-2-4-dinitrobenzene [extracellular] + sulfoglycolithocholate [cytosol] | several | - | SLCO1A2 and SLCO1B3 | 11076394, 11076396, 14579113 Closed in the default model.
MAR06088 | HCO3- [cytosol] + S-glutathionyl-ethacrynic acid [cytosol] + sulfoglycolithocholate [extracellular] -> HCO3- [extracellular] + S-glutathionyl-ethacrynic acid [extracellular] + sulfoglycolithocholate [cytosol] | several | - | SLCO1A2 and SLCO1B3 | 11076394, 11076396, 14579113 Closed in the default model.
MAR06093 | HCO3- [cytosol] + S-glutathionyl-2-4-dinitrobenzene [cytosol] + sulfochenodeoxycholate [extracellular] -> HCO3- [extracellular] + S-glutathionyl-2-4-dinitrobenzene [extracellular] + sulfochenodeoxycholate [cytosol] | several | - | SLCO1A2 and SLCO1B3 | 11076394, 11076396, 14579113 Closed in the default model.
Transport of Bile Acid, Sulfochenodeoxycholate, Active Transport | ATP [cytosol] + H2O [cytosol] + sulfochenodeoxycholate [cytosol] -> ADP [cytosol] + H+ [cytosol] + Pi [cytosol] + sulfochenodeoxycholate [extracellular] | several | - | ABCC2 or ABCC3 or ABCG2 or ABCC4 | 19498215 Closed in the default model.
MAR05439 | 2 Na+ [extracellular] + sulfochenodeoxycholate [extracellular] -> 2 Na+ [cytosol] + sulfochenodeoxycholate [cytosol] | several | - | SLC10A1 or SLC10A2 | 11076396, 11819755, 17404808, 6384004 Closed in the default model.
MAR06094 | HCO3- [cytosol] + S-glutathionyl-ethacrynic acid [cytosol] + sulfochenodeoxycholate [extracellular] -> HCO3- [extracellular] + S-glutathionyl-ethacrynic acid [extracellular] + sulfochenodeoxycholate [cytosol] | several | - | SLCO1A2 and SLCO1B3 | 11076394, 11076396, 14579113 Closed in the default model.
Chenodeoxycholic acid 3-sulfate transport via bicarbonate countertransport | HCO3- [cytosol] + sulfochenodeoxycholate [extracellular] -> HCO3- [extracellular] + sulfochenodeoxycholate [cytosol] | several | - | SLCO1B3 or SLCO1B1 | 19131563 Closed in the default model.
MAR06096 | HCO3- [cytosol] + thyroxine [extracellular] -> HCO3- [extracellular] + thyroxine [cytosol] | several | - | SLCO1A2 or SLCO4A1 or SLCO1B1 or SLCO1C1 | - Closed in the default model.
MAR06055 | thyroxine [cytosol] -> thyroxine [extracellular] | several | - | SLCO4A1 or SLCO1B1 or SLCO1C1 or SLC16A2 or SLCO3A1 | 12883891, 12856180, 11023036, 1554704, 18021224, 4553030, 793184, 8725559, 8781017, 12739169 Closed in the default model.
MAR06097 | GSH [cytosol] + HCO3- [cytosol] + thyroxine [extracellular] -> GSH [extracellular] + HCO3- [extracellular] + thyroxine [cytosol] | several | - | SLCO1A2 and SLCO1B3 | 11076394, 11076396, 14579113 Closed in the default model.
MAR06111 | glutathionyl-leukotriene C4 [cytosol] + HCO3- [cytosol] + thyroxine [extracellular] -> glutathionyl-leukotriene C4 [extracellular] + HCO3- [extracellular] + thyroxine [cytosol] | several | - | SLCO1A2 and SLCO1B3 | 14579113, 11076396 Closed in the default model.
MAR06112 | HCO3- [cytosol] + S-glutathionyl-2-4-dinitrobenzene [cytosol] + thyroxine [extracellular] -> HCO3- [extracellular] + S-glutathionyl-2-4-dinitrobenzene [extracellular] + thyroxine [cytosol] | several | - | SLCO1A2 and SLCO1B3 | 14579113, 11076396 Closed in the default model.
MAR06098 | HCO3- [cytosol] + triiodothyronine [extracellular] -> HCO3- [extracellular] + triiodothyronine [cytosol] | several | - | SLCO1A2 or SLCO4A1 or SLCO1B3 or SLCO1B1 or SLCO1C1 | - Closed in the default model.
MAR06056 | triiodothyronine [cytosol] <-> triiodothyronine [extracellular] | several | - | SLC16A2 | 12883891, 12856180, 11023036, 1554704, 18021224, 4553030, 793184, 8725559, 8781017, 12739169
MAR06099 | GSH [cytosol] + HCO3- [cytosol] + triiodothyronine [extracellular] -> GSH [extracellular] + HCO3- [extracellular] + triiodothyronine [cytosol] | several | - | SLCO1A2 and SLCO1B3 | 11076394, 11076396, 14579113 Closed in the default model.
MAR06797 | triiodothyronine [cytosol] <-> triiodothyronine [endoplasmic reticulum] | several | - | - | -
MAR06114 | glutathionyl-leukotriene C4 [cytosol] + HCO3- [cytosol] + triiodothyronine [extracellular] -> glutathionyl-leukotriene C4 [extracellular] + HCO3- [extracellular] + triiodothyronine [cytosol] | several | - | SLCO1A2 and SLCO1B3 | 14579113, 11076396 Closed in the default model.
MAR06115 | HCO3- [cytosol] + S-glutathionyl-2-4-dinitrobenzene [cytosol] + triiodothyronine [extracellular] -> HCO3- [extracellular] + S-glutathionyl-2-4-dinitrobenzene [extracellular] + triiodothyronine [cytosol] | several | - | SLCO1A2 and SLCO1B3 | 14579113, 11076396 Closed in the default model.
MAR06116 | HCO3- [cytosol] + S-glutathionyl-ethacrynic acid [cytosol] + triiodothyronine [extracellular] -> HCO3- [extracellular] + S-glutathionyl-ethacrynic acid [extracellular] + triiodothyronine [cytosol] | several | - | SLCO1A2 and SLCO1B3 | 14579113, 11076396 Closed in the default model.
MAR06100 | GSH [cytosol] + HCO3- [cytosol] + reverse triiodthyronine [extracellular] -> GSH [extracellular] + HCO3- [extracellular] + reverse triiodthyronine [cytosol] | several | - | SLCO1A2 and SLCO1B3 | 11076394, 11076396, 14579113 Closed in the default model.
MAR06257 | reverse triiodthyronine [cytosol] -> reverse triiodthyronine [extracellular] | several | - | SLCO4A1 or SLCO1B1 or SLCO1C1 | 12883891, 12856180, 11023036, 1554704, 18021224, 4553030, 793184, 8725559, 8781017, 12739169 Closed in the default model.
MAR06117 | glutathionyl-leukotriene C4 [cytosol] + HCO3- [cytosol] + reverse triiodthyronine [extracellular] -> glutathionyl-leukotriene C4 [extracellular] + HCO3- [extracellular] + reverse triiodthyronine [cytosol] | several | - | SLCO1A2 and SLCO1B3 | 14579113, 11076396 Closed in the default model.
MAR06118 | HCO3- [cytosol] + reverse triiodthyronine [extracellular] + S-glutathionyl-2-4-dinitrobenzene [cytosol] -> HCO3- [extracellular] + reverse triiodthyronine [cytosol] + S-glutathionyl-2-4-dinitrobenzene [extracellular] | several | - | SLCO1A2 and SLCO1B3 | 14579113, 11076396 Closed in the default model.
MAR06119 | HCO3- [cytosol] + reverse triiodthyronine [extracellular] + S-glutathionyl-ethacrynic acid [cytosol] -> HCO3- [extracellular] + reverse triiodthyronine [cytosol] + S-glutathionyl-ethacrynic acid [extracellular] | several | - | SLCO1A2 and SLCO1B3 | 14579113, 11076396 Closed in the default model.
MAR06101 | HCO3- [cytosol] + prostaglandin E2 [extracellular] -> HCO3- [extracellular] + prostaglandin E2 [cytosol] | several | - | SLCO1A2 or SLCO4A1 or SLCO2A1 or SLCO3A1 | - Closed in the default model.
MAR08935 | ATP [cytosol] + H2O [cytosol] + prostaglandin E2 [cytosol] -> ADP [cytosol] + H+ [cytosol] + Pi [cytosol] + prostaglandin E2 [extracellular] | several | - | ABCC4 | -
MAR06102 | GSH [cytosol] + HCO3- [cytosol] + prostaglandin E2 [extracellular] -> GSH [extracellular] + HCO3- [extracellular] + prostaglandin E2 [cytosol] | several | - | SLCO1A2 and SLCO1B3 | 11076394, 11076396, 14579113 Closed in the default model.
Transport of Prostaglandin E2, Endoplasmatic Reticulum | prostaglandin E2 [endoplasmic reticulum] <-> prostaglandin E2 [cytosol] | several | 6.2.1.2 | - | -
MAR06120 | glutathionyl-leukotriene C4 [cytosol] + HCO3- [cytosol] + prostaglandin E2 [extracellular] -> glutathionyl-leukotriene C4 [extracellular] + HCO3- [extracellular] + prostaglandin E2 [cytosol] | several | - | SLCO1A2 and SLCO1B3 | 14579113, 11076396 Closed in the default model.
MAR06121 | HCO3- [cytosol] + prostaglandin E2 [extracellular] + S-glutathionyl-2-4-dinitrobenzene [cytosol] -> HCO3- [extracellular] + prostaglandin E2 [cytosol] + S-glutathionyl-2-4-dinitrobenzene [extracellular] | several | - | SLCO1A2 and SLCO1B3 | 14579113, 11076396 Closed in the default model.
MAR06122 | HCO3- [cytosol] + prostaglandin E2 [extracellular] + S-glutathionyl-ethacrynic acid [cytosol] -> HCO3- [extracellular] + prostaglandin E2 [cytosol] + S-glutathionyl-ethacrynic acid [extracellular] | several | - | SLCO1A2 and SLCO1B3 | 14579113, 11076396 Closed in the default model.
MAR06246 | prostaglandin E2 [extracellular] -> prostaglandin E2 [cytosol] | several | - | SLC22A2 or SLC22A3 or SLCO2A1 or SLC22A1 or SLCO3A1 | 12883891, 12856180, 11023036, 1554704, 18021224, 4553030, 793184, 8725559, 8781017, 12739169
MAR06103 | GSH [cytosol] + HCO3- [cytosol] + leukotriene C4 [extracellular] -> GSH [extracellular] + HCO3- [extracellular] + leukotriene C4 [cytosol] | several | - | SLCO1B1 | 11076394, 11076396, 14579113 Closed in the default model.
MAR01082 | leukotriene C4 [cytosol] -> leukotriene C4 [extracellular] | several | - | ABCC1 | 2753893, 10064732
MAR06126 | glutathionyl-leukotriene C4 [cytosol] + HCO3- [cytosol] + leukotriene C4 [extracellular] -> glutathionyl-leukotriene C4 [extracellular] + HCO3- [extracellular] + leukotriene C4 [cytosol] | several | - | SLCO1B1 | 14579113, 11076396 Closed in the default model.
MAR06127 | HCO3- [cytosol] + leukotriene C4 [extracellular] + S-glutathionyl-2-4-dinitrobenzene [cytosol] -> HCO3- [extracellular] + leukotriene C4 [cytosol] + S-glutathionyl-2-4-dinitrobenzene [extracellular] | several | - | SLCO1B1 | 14579113, 11076396 Closed in the default model.
MAR08551 | HCO3- [cytosol] + leukotriene C4 [extracellular] -> HCO3- [extracellular] + leukotriene C4 [cytosol] | several | - | SLCO1B3 or SLCO1B1 | - Closed in the default model.
Leukotriene Transport by ABCa8 | ATP [cytosol] + H2O [cytosol] + leukotriene C4 [extracellular] -> ADP [cytosol] + H+ [cytosol] + leukotriene C4 [cytosol] + Pi [cytosol] | several | - | ABCA8 | - Closed in the default model.
MAR06104 | bilirubin-bisglucuronoside [extracellular] + GSH [cytosol] + HCO3- [cytosol] -> bilirubin-bisglucuronoside [cytosol] + GSH [extracellular] + HCO3- [extracellular] | several | - | SLCO1B1 | 11076394, 11076396, 14579113 Closed in the default model.
MAR06250 | bilirubin-bisglucuronoside [cytosol] <-> bilirubin-bisglucuronoside [extracellular] | several | - | SLC22A10 | 12883891, 12856180, 11023036, 1554704, 18021224, 4553030, 793184, 8725559, 8781017, 12739169
MAR06136 | bilirubin-bisglucuronoside [extracellular] + glutathionyl-leukotriene C4 [cytosol] + HCO3- [cytosol] -> bilirubin-bisglucuronoside [cytosol] + glutathionyl-leukotriene C4 [extracellular] + HCO3- [extracellular] | several | - | SLCO1B1 | 14579113, 11076396 Closed in the default model.
Glucuronidated Compound Transport | bilirubin-bisglucuronoside [cytosol] <-> bilirubin-bisglucuronoside [endoplasmic reticulum] | several | - | - | -
MAR01895 | ATP [endoplasmic reticulum] + bilirubin-bisglucuronoside [endoplasmic reticulum] + H2O [endoplasmic reticulum] -> ADP [endoplasmic reticulum] + bilirubin-bisglucuronoside [extracellular] + H+ [endoplasmic reticulum] + Pi [endoplasmic reticulum] | several | - | ABCC2 or ABCC1 or ABCC3 | 16983557, 16847695 Closed in the default model.
MAR06137 | bilirubin-bisglucuronoside [extracellular] + HCO3- [cytosol] + S-glutathionyl-2-4-dinitrobenzene [cytosol] -> bilirubin-bisglucuronoside [cytosol] + HCO3- [extracellular] + S-glutathionyl-2-4-dinitrobenzene [extracellular] | several | - | SLCO1B1 | 14579113, 11076396 Closed in the default model.
MAR06138 | bilirubin-bisglucuronoside [extracellular] + HCO3- [cytosol] + S-glutathionyl-ethacrynic acid [cytosol] -> bilirubin-bisglucuronoside [cytosol] + HCO3- [extracellular] + S-glutathionyl-ethacrynic acid [extracellular] | several | - | SLCO1B1 | 14579113, 11076396 Closed in the default model.
MAR08631 | bilirubin-bisglucuronoside [extracellular] + HCO3- [cytosol] -> bilirubin-bisglucuronoside [cytosol] + HCO3- [extracellular] | several | - | SLCO1B1 | - Closed in the default model.
MAR06105 | GSH [cytosol] + HCO3- [cytosol] + thromboxane B2 [extracellular] -> GSH [extracellular] + HCO3- [extracellular] + thromboxane B2 [cytosol] | several | - | SLCO1B1 | 11076394, 11076396, 14579113 Closed in the default model.
MAR06253 | thromboxane B2 [cytosol] <-> thromboxane B2 [extracellular] | several | - | SLC22A10 | 12883891, 12856180, 11023036, 1554704, 18021224, 4553030, 793184, 8725559, 8781017, 12739169
MAR06145 | glutathionyl-leukotriene C4 [cytosol] + HCO3- [cytosol] + thromboxane B2 [extracellular] -> glutathionyl-leukotriene C4 [extracellular] + HCO3- [extracellular] + thromboxane B2 [cytosol] | several | - | SLCO1B1 | 14579113, 11076396 Closed in the default model.
Transport of Thromboxane B2 | thromboxane B2 [cytosol] <-> thromboxane B2 [endoplasmic reticulum] | several | - | - | -
Transport of Thromboxane B2 | ATP [cytosol] + H2O [cytosol] + thromboxane B2 [cytosol] -> ADP [cytosol] + H+ [cytosol] + Pi [cytosol] + thromboxane B2 [extracellular] | several | - | - | 15070098 Closed in the default model.
MAR06146 | HCO3- [cytosol] + S-glutathionyl-2-4-dinitrobenzene [cytosol] + thromboxane B2 [extracellular] -> HCO3- [extracellular] + S-glutathionyl-2-4-dinitrobenzene [extracellular] + thromboxane B2 [cytosol] | several | - | SLCO1B1 | 14579113, 11076396 Closed in the default model.
MAR06147 | HCO3- [cytosol] + S-glutathionyl-ethacrynic acid [cytosol] + thromboxane B2 [extracellular] -> HCO3- [extracellular] + S-glutathionyl-ethacrynic acid [extracellular] + thromboxane B2 [cytosol] | several | - | SLCO1B1 | 14579113, 11076396 Closed in the default model.
MAR06243 | serotonin [cytosol] -> serotonin [extracellular] | several | - | SLC22A2 or SLC22A3 or SLC29A4 or SLC22A1 | 12883891 Closed in the default model.
MAR06244 | 2 K+ [cytosol] + 2 Na+ [extracellular] + serotonin [extracellular] -> 2 K+ [extracellular] + 2 Na+ [cytosol] + serotonin [cytosol] | several | - | SLC6A4 | -
MAR09612 | Na+ [extracellular] + serotonin [extracellular] -> Na+ [cytosol] + serotonin [cytosol] | several | - | - | - Closed in the default model.
Serotonin Transport by Ent4 | H+ [extracellular] + serotonin [extracellular] -> H+ [cytosol] + serotonin [cytosol] | several | - | SLC29A4 | - Closed in the default model.
MAR06241 | noradrenaline [cytosol] -> noradrenaline [extracellular] | several | - | SLC22A2 or SLC22A3 or SLC29A4 or SLC22A1 | 12883891 Closed in the default model.
MAR06214 | GSH [cytosol] + HCO3- [cytosol] + noradrenaline [extracellular] -> GSH [extracellular] + HCO3- [extracellular] + noradrenaline [cytosol] | several | - | SLCO1A2 and SLCO1B3 | 14579113 Closed in the default model.
MAR07637 | 2 ATP [cytosol] + 2 H2O [cytosol] + 3 noradrenaline [cytosol] -> 2 ADP [cytosol] + 2 H+ [cytosol] + 3 noradrenaline [extracellular] + 2 Pi [cytosol] | several | - | SLC18A1 or SLC18A2 | -
MAR06242 | 2 Na+ [extracellular] + noradrenaline [extracellular] -> 2 Na+ [cytosol] + noradrenaline [cytosol] | several | - | SLC6A2 or SLC6A3 | - Closed in the default model.
Secretion of Noradrenaline  via Secretory Vesicle (ATP Driven) | ATP [cytosol] + H2O [cytosol] + noradrenaline [cytosol] -> ADP [cytosol] + H+ [cytosol] + noradrenaline [extracellular] + Pi [cytosol] | several | 2.7.7.18 | SLC18A1 or SLC18A2 | 12827358, 15383652 Closed in the default model.
MAR09615 | Na+ [extracellular] + noradrenaline [extracellular] -> Na+ [cytosol] + noradrenaline [cytosol] | several | - | SLC6A2 or SLC6A3 | - Closed in the default model.
MAR06530 | chloride [extracellular] + 2 sulfate [cytosol] -> chloride [cytosol] + 2 sulfate [extracellular] | several | - | SLC26A6 | -
MAR07699 | 2 Na+ [extracellular] + sulfate [extracellular] -> 2 Na+ [cytosol] + sulfate [cytosol] | several | - | SLC13A1 or SLC13A4 | - Closed in the default model.
MAR07770 | sulfate [cytosol] <-> sulfate [lysosome] | several | - | - | -
Active Transport | ATP [cytosol] + H2O [cytosol] + sulfate [cytosol] -> ADP [cytosol] + H+ [cytosol] + Pi [cytosol] + sulfate [extracellular] | several | 4.1.3.6 | - | 15297262 Closed in the default model.
MAR07700 | 3 Na+ [extracellular] + sulfate [extracellular] -> 3 Na+ [cytosol] + sulfate [cytosol] | several | - | SLC13A1 | - Closed in the default model.
Transport of 5-Hydroxyindoleacetate | sulfate [cytosol] + 5-hydroxyindoleacetate [extracellular] <-> 5-hydroxyindoleacetate [cytosol] + sulfate [extracellular] | several | - | SLC4A1 | -
MAR08736 | oxalate [cytosol] + 2 sulfate [extracellular] -> oxalate [extracellular] + 2 sulfate [cytosol] | several | - | SLC26A6 | -
MAR07902 | 2 HCO3- [cytosol] + oxalate [extracellular] -> 2 HCO3- [extracellular] + oxalate [cytosol] | several | - | SLC26A3 or SLC26A1 or SLC26A2 | - Closed in the default model.
MAR06531 | 2 chloride [extracellular] + oxalate [cytosol] -> 2 chloride [cytosol] + oxalate [extracellular] | several | - | SLC26A6 | -
MAR06331 | oxalate [cytosol] + Pi [mitochondria] -> oxalate [mitochondria] + Pi [cytosol] | several | - | SLC25A10 | 14598172, 10585886, 4424886, 4441366, 5099217, 8329439 Closed in the default model.
Transport of Quinolinic Acid | sulfate [cytosol] + quinolinate [extracellular] <-> quinolinate [cytosol] + sulfate [extracellular] | several | - | SLC22A6 | -
MAR09590 | 2 H+ [extracellular] + sulfate [extracellular] -> 2 H+ [cytosol] + sulfate [cytosol] | several | - | SLC26A1 or SLC26A2 | - Closed in the default model.
Transport of Methylmalonate, Antiport with Sulphate | methylmalonate [cytosol] + sulfate [extracellular] -> sulfate [cytosol] + methylmalonate [extracellular] | several | - | - | 18213522 Closed in the default model.
Transport of Methylmalonate, Antiport with Sulphite | methylmalonate [cytosol] + sulfite [extracellular] <-> sulfite [cytosol] + methylmalonate [extracellular] | several | - | - | 18213522
Transport of Methylmalonate, Antiport with Thio-Sulphate | methylmalonate [cytosol] + thiosulfate [extracellular] <-> thiosulfate [cytosol] + methylmalonate [extracellular] | several | - | - | 18213522
MAR03951 | Na+ [cytosol] + sulfite [cytosol] <-> Na+ [extracellular] + sulfite [extracellular] | several | - | - | -
MAR04184 | 2 ferricytochrome C [mitochondria] + H2O [cytosol] + sulfite [cytosol] -> 2 ferrocytochrome C [mitochondria] + 2 H+ [cytosol] + sulfate [cytosol] | several | 1.8.2.1 | SUOX | 17459792 Closed in the default model.
Folate Transport by OATP | folate [extracellular] + HCO3- [cytosol] -> folate [cytosol] + HCO3- [extracellular] | several | - | SLCO1A2 or SLCO1B1 | - Closed in the default model.
MAR07686 | hydroxide [cytosol] + thiamin-P [extracellular] -> hydroxide [extracellular] + thiamin-P [cytosol] | several | - | SLC19A1 | 9602167 Closed in the default model.
MAR07683 | 5-methyl-THF [cytosol] + hydroxide [extracellular] -> 5-methyl-THF [extracellular] + hydroxide [cytosol] | several | - | SLC19A1 | 9602167 Closed in the default model.
MAR03916 | 5-methyl-THF [cytosol] <-> 5-methyl-THF [extracellular] | several | - | FOLR1 or FOLR3 | -
5-Methyltetrahydrofolate Transport via Anion Exchange | 5-methyl-THF [extracellular] + H2O [cytosol] -> 5-methyl-THF [cytosol] + H2O [extracellular] | several | - | SLC19A1 | 11375437, 14770311 Closed in the default model.
Hydroxyprogesterone Transport, Antiport | 20alpha-hydroxy-4-pregnen-3-one [extracellular] + hydroxide [cytosol] -> 20alpha-hydroxy-4-pregnen-3-one [cytosol] + hydroxide [extracellular] | several | - | SLC19A1 | 17687501 Closed in the default model.
MAR07977 | 20alpha-hydroxy-4-pregnen-3-one [cytosol] <-> 20alpha-hydroxy-4-pregnen-3-one [extracellular] | several | - | - | -
Hydroxyprogesterone Transport, Active | 20alpha-hydroxy-4-pregnen-3-one [extracellular] + ATP [cytosol] + H2O [cytosol] + Na+ [extracellular] -> 20alpha-hydroxy-4-pregnen-3-one [cytosol] + ADP [cytosol] + H+ [cytosol] + Na+ [cytosol] + Pi [cytosol] | several | - | - | 14980004 Closed in the default model.
MAR07685 | hydroxide [extracellular] + THF [cytosol] -> hydroxide [cytosol] + THF [extracellular] | several | - | SLC19A1 | 9602167 Closed in the default model.
Transport of Trans-4-Coumarate, Extracellular | 4-coumarate [cytosol] + hydroxide [extracellular] <-> hydroxide [cytosol] + 4-coumarate [extracellular] | several | - | SLC22A11 | 21538853, 17229912
Transport by Rfc into Extracellular Space | hydroxide [cytosol] + 5,10-methylene-THF [extracellular] -> 5,10-methylene-THF [cytosol] + hydroxide [extracellular] | several | - | SLC19A1 | 12852262 Closed in the default model.

Subsystem: Transport reactions